molybdopterin biosynthesis in an organism or community that the file does not name
Subsystem of IAI1 (PaulineGHG/aucomana), a genome-scale metabolic model of an organism or community that the file does not name. It holds 4 reactions and 7 genes.

reaction | equation | compartment | EC | gene rule | PMID
RXN-8340: molybdopterin biosynthesis protein A | S-adenosyl-L-methionine + GTP + a reduced unknown two electron carrier → an oxidized unknown electron carrier + H+ + (8S)-3',8-cyclo-7,8-dihydroguanosine 5'-triphosphate + L-methionine + 5'-deoxyadenosine | cytosol | - | ECIAI1_0816 | -
RXN-12473: molybdopterin synthase sulfurylase | a carboxy-adenylated + an [L-cysteine desulfurase]-S-sulfanyl-L-cysteine + a reduced unknown two electron carrier → a thiocarboxylated + an [L-cysteine desulfurase]-L-cysteine + AMP + an oxidized unknown electron carrier + H+ | cytosol | - | ECIAI1_0865 | -
RXN0-308: cysteine desulfurase (tRNA sulfurtransferase), PLP-dependent | L-cysteine + an [L-cysteine desulfurase]-L-cysteine → L-alanine + an [L-cysteine desulfurase]-S-sulfanyl-L-cysteine | cytosol | - | (ECIAI1_2582) or (ECIAI1_1732) or (ECIAI1_2920) | -
RXN-8342: molybdopterin synthase | cyclic pyranopterin phosphate + 2 a thiocarboxylated + H2O → molybdopterin + 2 a small subunit of molybdopterin synthase + 4 H+ | cytosol | - | (ECIAI1_0819) or (ECIAI1_0820) | -

Genes: ECIAI1_0865, ECIAI1_0816, ECIAI1_0819, ECIAI1_0820, ECIAI1_2582, ECIAI1_1732, ECIAI1_2920